Drug metabolism - other enzymes in Corynebacterium durum F0235
Subsystem of 1035195.3 (emmamglass/ProbioticsAndWomensHealth), a genome-scale metabolic model of Corynebacterium durum F0235. It holds 6 reactions and 8 genes.
The model file names no subsystems; reactions are grouped by the subsystem or pathway that their identifiers have in BiGG, VMH, KEGG or MetaCyc, so a group may be only a fragment of its pathway.
Identifiers like cmv:CMUST_13405 are KEGG genes, often of other species, which seem to stand in for this genome's matching genes.

reaction | equation | compartment | EC | gene rule | PMID
6-Methylthiopurine 5'-Monophosphate Ribonucleotide:Diphosphate Phospho-D-Ribosyltransferase | 6-Methylmercaptopurine + PRPP <=> 6-Methylthioinosine-5'-monophosphate + PPi + H+ | cytosol | 2.4.2.8 | cmv:CMUST_13405 | -
6-Thioinosine 5'-Monophosphate:Diphosphate Phospho-D-Ribosyltransferase | Mercaptopurine + PRPP <=> 6-Thioinosine 5'-monophosphate + PPi + H+ | cytosol | 2.4.2.8 | cmv:CMUST_13405 | -
6-thioinosine 5'-monophosphate:NAD+ oxidoreductase | H2O + NAD + 6-Thioinosine 5'-monophosphate <=> 6-Thioxanthine 5'-monophosphate + NADH + H+ | cytosol | 1.1.1.205 | caqu:CAQU_02300 or cau:Caur_0616 or cei:CEPID_02465 | -
6-Thioxanthine 5'-Monophosphate:L-Glutamine Amido-Ligase (Amp-Forming) | 6-Thioxanthine 5'-monophosphate + H2O + ATP + L-Glutamine <=> 6-Thioguanosine monophosphate + PPi + AMP + L-Glutamate + 3 H+ | cytosol | 6.3.5.2 | cmq:B840_06485 or cku:UL82_05380 or cdh:CDB402_0503 | -
6-Thioguanosine Monophosphate:Diphosphate Phospho-D-Ribosyltransferase | Thioguanine + PRPP <=> 6-Thioguanosine monophosphate + PPi + H+ | cytosol | 2.4.2.8 | cmv:CMUST_13405 | -
5'-deoxy-5-fluorocytidine aminohydrolase | 5'-Deoxy-5-fluorocytidine + H2O + H+ <=> Doxifluridine + NH3 | cytosol | 3.5.4.5 | dau:Daud_2046 | -